Cardiolipin Biosynthesis CL(18:2(9Z,12Z)/18:2(9Z,12Z)/20:4(5Z,8Z,11Z,14Z)/22:6(4Z,7Z,10Z,13Z,16Z,19Z)) (SMP0094891, PW095912)

Organism: Rattus norvegicus
Category: Metabolite Pathway / Metabolic

Reactions
1. NADH + Dihydroxyacetone phosphate + Hydrogen Ion => NAD + Glycerol 3-phosphate; enzyme: Glycerol-3-phosphate dehydrogenase [NAD(+)], cytoplasmic (Gpd1l)
2. Linoleoyl-CoA + Glycerol 3-phosphate => Coenzyme A + LPA(18:2(9Z,12Z)/0:0); enzyme: Glycerol-3-phosphate acyltransferase 2, mitochondrial (Gpat2)
3. Linoleoyl-CoA + LPA(18:2(9Z,12Z)/0:0) => Coenzyme A + PA(18:2(9Z,12Z)/18:2(9Z,12Z)); enzyme: 1-acylglycerol-3-phosphate O-acyltransferase 1
4. Transport: PA(18:2(9Z,12Z)/18:2(9Z,12Z)) [Mitochondrial Outer Membrane] => PA(18:2(9Z,12Z)/18:2(9Z,12Z)) [Mitochondrial Inner Membrane]
5. Cytidine triphosphate + PA(18:2(9Z,12Z)/18:2(9Z,12Z)) => CDP-DG(18:2(9Z,12Z)/18:2(9Z,12Z)) + Pyrophosphate; enzyme: Phosphatidate cytidylyltransferase (Cds2); EC 2.7.7.41
6. CDP-DG(18:2(9Z,12Z)/18:2(9Z,12Z)) + Glycerol 3-phosphate => Cytidine monophosphate + PGP(18:2(9Z,12Z)/18:2(9Z,12Z)); enzyme: CDP-diacylglycerol--glycerol-3-phosphate 3-phosphatidyltransferase (Pgs1); EC 2.7.8.5
7. Water + PGP(18:2(9Z,12Z)/18:2(9Z,12Z)) => Phosphate + PG(18:2(9Z,12Z)/18:2(9Z,12Z)); enzyme: Phosphatidylglycerophosphatase and protein-tyrosine phosphatase 1 (Ptpmt1)
8. CDP-DG(20:4(5Z,8Z,11Z,14Z)/22:6(4Z,7Z,10Z,13Z,16Z,19Z)) + PG(18:2(9Z,12Z)/18:2(9Z,12Z)) => Cytidine monophosphate + CL(18:2(9Z,12Z)/18:2(9Z,12Z)/20:4(5Z,8Z,11Z,14Z)/22:6(4Z,7Z,10Z,13Z,16Z,19Z)); enzyme: Cardiolipin synthase (CMP-forming) (Crls1)

Linked pathways
Glycolysis via Dihydroxyacetone phosphate

Proteins
Phosphatidate cytidylyltransferase (Cds2, G3V8W2); Phosphatidylglycerophosphatase and protein-tyrosine phosphatase 1 (Ptpmt1, G3V7B6); CDP-diacylglycerol--glycerol-3-phosphate 3-phosphatidyltransferase (Pgs1, D4A5W8); Cardiolipin synthase (CMP-forming) (Crls1, Q5U2V5); Glycerol-3-phosphate dehydrogenase [NAD(+)] (Gpd1l, D3ZAP9); Glycerol-3-phosphate acyltransferase 2, mitochondrial (Gpat2, D3ZI76); 1-acylglycerol-3-phosphate O-acyltransferase 1

Metabolites
CDP-DG(18:2(9Z,12Z)/18:2(9Z,12Z)); CDP-DG(20:4(5Z,8Z,11Z,14Z)/22:6(4Z,7Z,10Z,13Z,16Z,19Z)); CL(18:2(9Z,12Z)/18:2(9Z,12Z)/20:4(5Z,8Z,11Z,14Z)/22:6(4Z,7Z,10Z,13Z,16Z,19Z)); Coenzyme A; Cytidine monophosphate; Cytidine triphosphate; Dihydroxyacetone phosphate; Glycerol 3-phosphate; Hydrogen Ion; LPA(18:2(9Z,12Z)/0:0); Linoleoyl-CoA; NAD; NADH; PA(18:2(9Z,12Z)/18:2(9Z,12Z)); PG(18:2(9Z,12Z)/18:2(9Z,12Z)); PGP(18:2(9Z,12Z)/18:2(9Z,12Z)); Phosphate; Pyrophosphate; Water

Summary
Cardiolipin (CL) is an important component of the inner mitochondrial membrane where it constitutes about 20% of the total lipid composition. It is essential for the optimal function of numerous enzymes that are involved in mitochondrial energy metabolism (Wikipedia). Cardiolipin biosynthesis occurs mainly in the mitochondria, but there also exists an alternative synthesis route for CDP-diacylglycerol that takes place in the endoplasmic reticulum. This second route may supplement this pathway. All membrane-localized enzymes are coloured dark green in the image. First, dihydroxyacetone phosphate (or glycerone phosphate) from glycolysis is used by the cytosolic enzyme glycerol-3-phosphate dehydrogenase [NAD(+)] to synthesize sn-glycerol 3-phosphate. Second, the mitochondrial outer membrane enzyme glycerol-3-phosphate acyltransferase esterifies an acyl-group to the sn-1 position of sn-glycerol 3-phosphate to form 1-acyl-sn-glycerol 3-phosphate (lysophosphatidic acid or LPA). Third, the enzyme 1-acyl-sn-glycerol-3-phosphate acyltransferase converts LPA into phosphatidic acid (PA or 1,2-diacyl-sn-glycerol 3-phosphate) by esterifying an acyl-group to the sn-2 position of the glycerol backbone. PA is then transferred to the inner mitochondrial membrane to continue cardiolipin synthesis. Fourth, magnesium-dependent phosphatidate cytidylyltransferase catalyzes the conversion of PA into CDP-diacylglycerol. Fifth, CDP-diacylglycerol--glycerol-3-phosphate 3-phosphatidyltransferase synthesizes phosphatidylglycerophosphate (PGP). Sixth, phosphatidylglycerophosphatase and protein-tyrosine phosphatase dephosphorylates PGP to form phosphatidylglycerol (PG). Last, cardiolipin synthase catalyzes the synthesis of cardiolipin by transferring a phosphatidyl group from a second CDP-diacylglycerol to PG. It requires a divalent metal cation cofactor.

References
PMID 15057822, PMID 22673903, PMID 15489334, PMID 15632090